One subsystem of 1391_or_mb1_mdr_rdr_dp_mb2_lib_bz_fix (JorgeAEP/JorgeEspejel_MasterThesis), a genome-scale metabolic model of an organism or community that the file does not name: 4 reactions and 3 genes.
The model file names no subsystems; reactions are grouped by the subsystem or pathway that their identifiers have in BiGG, VMH, KEGG or MetaCyc, so a group may be only a fragment of its pathway.

1. Hydroxymethylglutaryl CoA reductase, EC 1.1.1.34
   CoA + R Mevalonate + 2 NADP+ ⇌ 2 H+ + Hydroxymethylglutaryl CoA + 2 NADPH  (cytosol)
   Genes: OHNHND_01468
   MetaNetX MNXR100659

2. Mevalonate kinase  atp, EC 2.7.1.36
   ATP + R Mevalonate → R 5 Phosphomevalonate + ADP + H+  (cytosol)
   Genes: OHNHND_01420
   Rhea 17065, 17066; KEGG R02245; MetaNetX MNXR101495

3. Phosphomevalonate kinase, EC 2.7.4.2
   R 5 Phosphomevalonate + ATP → R 5 Diphosphomevalonate + ADP  (cytosol)
   Rhea 16341, 16342; KEGG R03245; MetaNetX MNXR103043

4. Diphosphomevalonate decarboxylase, EC 4.1.1.33
   R 5 Diphosphomevalonate + ATP → ADP + CO2 + Isopentenyl diphosphate + Phosphate  (cytosol)
   Genes: OHNHND_01422
   Rhea 23732, 23733; KEGG R01121; MetaNetX MNXR97776

Subsystem: Sterol Biosynthesis